One subsystem of MegaModel for ASV00594;seqs=30734;samples=210 from 1 members (ModelSEED/MicrobiomeNotebooks), a genome-scale metabolic model of [Eubacterium] siraeum DSM 15702: 4 reactions and 4 genes.
The model file names no subsystems; reactions are grouped by the subsystem or pathway that their identifiers have in BiGG, VMH, KEGG or MetaCyc, so a group may be only a fragment of its pathway.

1. L-aspartate oxidase, EC 1.4.3.16
   FMN + L-aspartate → Reduced FMN + proton + Iminoaspartate  (cytosol)
   Genes: 428128.7.peg.216

2. NAD Synthase (Glutamine-Hydrolysing), EC 6.3.5.1
   ATP + Deamino-NAD+ + L-glutamine + Water → AMP + L-glutamate + proton + Nicotinamide adenine dinucleotide + Diphosphate  (cytosol)
   Genes: 428128.7.peg.2308

3. Purine-Nucleoside Phosphorylase, EC 2.4.2.-, 2.4.2.1
   N-Ribosylnicotinamide + hydrogenphosphate ⇌ proton + Nicotinamide + alpha-D-Ribose 1-phosphate  (cytosol)
   Genes: 428128.7.peg.1571 or 428128.7.peg.1907

4. nucleotide phosphatase, EC 2.4.2.1
   alpha-D-Ribose 1-phosphate + proton + Nicotinate ⇌ Nicotinate D-ribonucleoside + hydrogenphosphate  (cytosol)
   Genes: 428128.7.peg.1571 or 428128.7.peg.1907

Subsystem: NAD Metabolism